One subsystem of Model Exported from COBRA Toolbox (emilpaulitz/PCM), a genome-scale metabolic model of an organism or community that the file does not name: 4 reactions and 1 gene.

1. L-arginine amidinohydrolase, EC 3.5.3.1
   H2O, water + L-Arginine + 0.00931979 prot_Q9ZPF5 => L-Ornithine + Urea  (chloroplast)
   Genes: At4g08870
   Note: Imported from aragem model, gpr from Uniprot

2. L-arginine amidinohydrolase (reversible), EC 3.5.3.1
   L-Ornithine + Urea + 0.00931979 prot_Q9ZPF5 => H2O, water + L-Arginine  (chloroplast)
   Genes: At4g08870
   Note: Imported from aragem model, gpr from Uniprot

3. L-ornithine:2-oxo-acid aminotransferase, EC 2.6.1.13
   alpha-Ketoglutarate, 2-Oxoglutarate + L-Ornithine + H+, proton + 0.447296 prot_standard => Glutamate + L-glutamic  (chloroplast)
   Note: Evidence and GPR from Uniprot or BRENDA

4. L-ornithine:2-oxo-acid aminotransferase (reversible), EC 2.6.1.13
   Glutamate + L-glutamic + 0.447296 prot_standard => alpha-Ketoglutarate, 2-Oxoglutarate + L-Ornithine + H+, proton  (chloroplast)
   Note: Evidence and GPR from Uniprot or BRENDA

Subsystem: MetaCyc:L-arginine degradation I (arginase pathway)